One subsystem of 1496.6002.PATRIC.KEGGprot.bhi (csbl/cdifficile_diet_interactions), a genome-scale metabolic model of an organism or community that the file does not name: 20 reactions and 39 genes.
The model file names no subsystems; reactions are grouped by the subsystem or pathway that their identifiers have in BiGG, VMH, KEGG or MetaCyc, so a group may be only a fragment of its pathway.
The model names genes by KEGG entries, such as pdc:CDIF630_00615. These are probably homologs, not this organism's own genes.

1. 2-Oxosuccinamate amidohydrolase, EC 3.5.1.-, 3.5.1.3
   2-Oxosuccinamate + H2O <-> NH3 + Oxaloacetate  (cytosol)
   Genes: pdc:CDIF630_00615 or pdc:CDIF630_03000

2. 2-Oxoglutaramate amidohydrolase, EC 3.5.1.-, 3.5.1.111, 3.5.1.3
   2-Oxoglutaramate + H2O <-> NH3 + 2-Oxoglutarate  (cytosol)
   Genes: pdc:CDIF630_00615 or pdc:CDIF630_03000

3. GOGAT, EC 1.4.1.13
   NADP + 2 L-Glutamate <-> NADPH + 2-Oxoglutarate + L-Glutamine + H+  (cytosol)
   Genes: rev:HUE57_11660 or cdf:CD630_15370 or phx:KGNDJEFE_01414 or fva:FV113G1_09890

4. Glutamate Dehydrogenase 2, EC 1.4.1.3, 1.4.1.4
   H2O + NADP + L-Glutamate <-> NADPH + NH3 + 2-Oxoglutarate + H+  (cytosol)
   Genes: rev:HUE57_11660 or mbj:KQ51_01037 or cdf:CD630_15370 or phx:KGNDJEFE_01414 or fva:FV113G1_09890

5. L-Glutamate:NAD+ oxidoreductase (deaminating), EC 1.4.1.2, 1.4.1.3, 1.4.1.4
   H2O + NAD + L-Glutamate <-> NADH + NH3 + 2-Oxoglutarate + H+  (cytosol)
   Genes: cdf:CD630_01790

6. Gaba Transaminase, EC 2.6.1.19
   GABA + 2-Oxoglutarate <-> 4-Oxobutanoate + L-Glutamate  (cytosol)
   Genes: cdf:CD630_21580

7. Glucosamine--Fructose-6-Phosphate Aminotransferase (Isomerizing), EC 2.6.1.16
   D-fructose-6-phosphate + L-Glutamine <-> D-Glucosamine phosphate + L-Glutamate  (cytosol)
   Genes: lfb:C1X05_09295 or bprl:CL2_10100 or cdf:CD630_01200

8. Glutamate-Ammonia Ligase, EC 6.3.1.2
   ATP + NH3 + L-Glutamate -> ADP + Phosphate + L-Glutamine + H+  (cytosol)
   Genes: cdf:CD630_13430

9. GLUN, EC 3.5.1.2, 3.5.1.38, 6.3.5.4
   H2O + L-Glutamine -> NH3 + L-Glutamate  (cytosol)
   Genes: cdf:CD630_35890 or ctc:CTC_01706 or cdf:CD630_35880 or hht:F506_08165 or cdf:CD630_35910 or cdf:CD630_35900 or haxi:HAALTHF_04080n or cdf:CD630_05580

10. AS, EC 6.3.5.4
   H2O + ATP + L-Aspartate + L-Glutamine -> L-Asparagine + PPi + AMP + L-Glutamate + 2 H+  (cytosol)
   Genes: cdc:CD196_0376 or cdf:CD630_16320

11. ASNN, EC 3.5.1.1, 3.5.1.38
   H2O + L-Asparagine -> NH3 + L-Aspartate  (cytosol)
   Genes: hht:F506_08165 or lec:LGMK_02530 or cdf:CD630_25160 or oan:Oant_0630

12. L-Aspartate ammonia-lyase, EC 3.5.1.38, 4.3.1.1
   L-Aspartate <-> NH3 + Fumarate  (cytosol)
   Genes: nev:NTE_00759 or caby:Cabys_2095 or slr:L21SP2_1966

13. 2-(Nomega-L-arginino)succinate arginine-lyase (fumarate-forming), EC 4.3.2.1
   L-Argininosuccinate <-> L-Arginine + Fumarate  (cytosol)
   Genes: cdf:CD630_25000

14. Aspartate Racemase, EC 5.1.1.13
   L-Aspartate <-> D-Aspartate  (cytosol)
   Genes: cdc:CD196_1898 or cdf:CD630_22540

15. L-Aspartate 4-Carboxy-Lyase (L-Alanine-Forming), EC 4.1.1.12
   L-Aspartate + H+ -> CO2 + L-Alanine  (cytosol)
   Genes: cdf:CD630_25150

16. Alanine--Glyoxylate Aminotransferase, EC 2.6.1.44
   L-Alanine + Glyoxalate <-> Pyruvate + Glycine  (cytosol)
   Genes: pcl:Pcal_1612 or cex:CSE_12940

17. L-Alanine:NAD+ oxidoreductase (deaminating), EC 1.4.1.1
   H2O + NAD + L-Alanine <-> NADH + NH3 + Pyruvate + H+  (cytosol)
   Genes: meq:MSWHS_0874

18. ARGSS, EC 6.3.4.5
   ATP + L-Aspartate + Citrulline -> PPi + AMP + 2 H+ + L-Argininosuccinate  (cytosol)
   Genes: cdf:CD630_17850

19. L-Aspartate:ammonia ligase (AMP-forming), EC 6.3.1.1, 6.3.5.4
   ATP + NH3 + L-Aspartate -> PPi + AMP + 2 H+ + L-Asparagine  (cytosol)
   Genes: cdf:CD630_26950

20. L-ASPARTATE-OXIDASE-RXN, EC 1.4.3.16, 1.4.3.2
   H2O + O2 + L-Aspartate -> NH3 + H2O2 + Oxaloacetate  (cytosol)
   Genes: cdf:CD630_23710

Subsystem: Alanine, aspartate and glutamate metabolism